One subsystem of SRR9206195.asm1 (Gibbons-Lab/2021_microbiome_course_data), a genome-scale metabolic model of an organism or community that the file does not name: 3 reactions and 1 gene.
The model file names no subsystems; reactions are grouped by the subsystem or pathway that their identifiers have in BiGG, VMH, KEGG or MetaCyc, so a group may be only a fragment of its pathway.

1. L-aspartate oxidase, EC 1.4.1.21
   L-Aspartate + NAD+ => 2 H+ + Iminoaspartate + NADH  (cytosol)
   Genes: k141_66_358

2. L-aspartate oxidase, EC 1.4.1.21
   L-Aspartate + NADP+ => 2 H+ + Iminoaspartate + NADPH  (cytosol)
   Genes: k141_66_358

3. NAPRTase (rev), EC 2.4.2.11
   H+ + Nicotinate + 5-Phospho-alpha-D-ribose 1-diphosphate <=> Nicotinate D-ribonucleotide + Diphosphate  (cytosol)

Subsystem: Nicotinate and nicotinamide metabolism